Pathway: Pyrimidine metabolism - Staphylococcus epidermidis ATCC 12228
KEGG pathway sep00240
Organism: Staphylococcus epidermidis ATCC 12228 (Prokaryotes > Bacteria > Bacilli > Staphylococcus)
Projected from a reference pathway through KEGG orthologs, so not all of it need apply to this organism.
Class: Metabolism > Nucleotide metabolism

Pyrimidine ribonucleotide biosynthesis, UMP => UDP/UTP,CDP/CTP (module M00052, complete in this genome):
1) UMP <=> UDP. ATP + UMP <=> ADP + UDP (R00158, EC 2.7.4.22). Catalysed by uridylate kinase: SE_0934.
2) UDP <=> UTP. ATP + UDP <=> ADP + UTP (R00156, EC 2.7.4.6). Catalysed by nucleoside-diphosphate kinase: SE_1156.
3) UTP => CTP. ATP + UTP + Ammonia <=> ADP + Orthophosphate + CTP (R00571, EC 6.3.4.2). Catalysed by CTP synthase: SE_1725. Alternatively: ATP + UTP + L-Glutamine + H2O <=> ADP + Orthophosphate + CTP + L-Glutamate (R00573, EC 6.3.4.2). Catalysed by CTP synthase: SE_1725.
4) CTP <=> CDP. ATP + CDP <=> ADP + CTP (R00570, EC 2.7.4.6). Catalysed by nucleoside-diphosphate kinase: SE_1156.

Deoxyribonucleotide biosynthesis, ADP/GDP/CDP/UDP => dATP/dGTP/dCTP/dUTP (module M00053, complete in this genome):
1) ADP => dADP. dADP + Thioredoxin disulfide + H2O <=> Thioredoxin + ADP (R02017, EC 1.17.4.1). Catalysed by ribonucleoside-diphosphate reductase alpha chain: SE_0513; ribonucleoside-diphosphate reductase beta chain: SE_0514.
2) dADP => dATP. ATP + dADP <=> ADP + dATP (R01137, EC 2.7.4.6). Catalysed by nucleoside-diphosphate kinase: SE_1156.
3) New starting compound: GDP => dGDP. dGDP + Thioredoxin disulfide + H2O <=> GDP + Thioredoxin (R02019, EC 1.17.4.1). Catalysed by ribonucleoside-diphosphate reductase alpha chain: SE_0513; ribonucleoside-diphosphate reductase beta chain: SE_0514.
4) dGDP => dGTP. ATP + dGDP <=> ADP + dGTP (R01857, EC 2.7.4.6). Catalysed by nucleoside-diphosphate kinase: SE_1156.
5) New starting compound: CDP => dCDP. dCDP + Thioredoxin disulfide + H2O <=> Thioredoxin + CDP (R02024, EC 1.17.4.1). Catalysed by ribonucleoside-diphosphate reductase alpha chain: SE_0513; ribonucleoside-diphosphate reductase beta chain: SE_0514.
6) dCDP <=> dCTP. ATP + dCDP <=> ADP + dCTP (R02326, EC 2.7.4.6). Catalysed by nucleoside-diphosphate kinase: SE_1156.
7) New starting compound: UDP => dUDP. dUDP + Thioredoxin disulfide + H2O <=> Thioredoxin + UDP (R02018, EC 1.17.4.1). Catalysed by ribonucleoside-diphosphate reductase alpha chain: SE_0513; ribonucleoside-diphosphate reductase beta chain: SE_0514.
8) dUDP <=> dUTP. ATP + dUDP <=> ADP + dUTP (R02331, EC 2.7.4.6). Catalysed by nucleoside-diphosphate kinase: SE_1156.

De novo pyrimidine biosynthesis, glutamine (+ PRPP) => UMP (module M00051, partly present):
1) L-Glutamine => Carbamoyl phosphate. 2 ATP + L-Glutamine + HCO3- + H2O <=> 2 ADP + Orthophosphate + L-Glutamate + Carbamoyl phosphate (R00575, EC 6.3.5.5). Catalysed by carbamoyl-phosphate synthase large subunit: SE_0879; carbamoyl-phosphate synthase small subunit: SE_0878.
2) Carbamoyl phosphate => N-Carbamoyl-L-aspartate. Carbamoyl phosphate + L-Aspartate <=> Orthophosphate + N-Carbamoyl-L-aspartate (R01397, EC 2.1.3.2). Catalysed by aspartate carbamoyltransferase catalytic subunit: SE_0876.
3) N-Carbamoyl-L-aspartate <=> (S)-Dihydroorotate. (S)-Dihydroorotate + H2O <=> N-Carbamoyl-L-aspartate (R01993, EC 3.5.2.3). Catalysed by dihydroorotase: SE_0877.
4) (S)-Dihydroorotate <=> Orotate. (S)-Dihydroorotate + Fumarate <=> Orotate + Succinate (R01867, EC 1.3.98.1). Catalysed by dihydroorotate dehydrogenase (fumarate): SE_2132.
5) Orotate + 5-Phospho-alpha-D-ribose 1-diphosphate <=> Orotidine 5'-phosphate. Orotidine 5'-phosphate + Diphosphate <=> Orotate + 5-Phospho-alpha-D-ribose 1-diphosphate (R01870, EC 2.4.2.10). Catalysed by orotate phosphoribosyltransferase: SE_0881.
6) Orotidine 5'-phosphate => UMP. Orotidine 5'-phosphate <=> UMP + CO2 (R00965, EC 4.1.1.23). Catalysed by orotidine-5'-phosphate decarboxylase: SE_0880.

Pyrimidine deoxyribonucleotide biosynthesis, UDP => dTTP (module M00938, partly present):
1) UDP => dUDP. Reaction R02018 (SE_0513, SE_0514), as in step 7 of module M00053.
2) dUDP <=> dUTP. Reaction R02331 (SE_1156), as in step 8 of module M00053.
3) dUTP => dUMP. Reaction R02100. No gene is listed for this step.
4) dUMP => dTMP. dUMP + 5,10-Methylenetetrahydrofolate <=> Dihydrofolate + dTMP (R02101, EC 2.1.1.45). Catalysed by thymidylate synthase: SE_1120.
5) dTMP => dTDP. ATP + dTMP <=> ADP + dTDP (R02094, EC 2.7.4.9). Catalysed by dTMP kinase: SE_2301.
6) dTDP <=> dTTP. ATP + dTDP <=> ADP + dTTP (R02093, EC 2.7.4.6). Catalysed by nucleoside-diphosphate kinase: SE_1156.

Further reactions:
  Uracil => UMP. UMP + Diphosphate <=> Uracil + 5-Phospho-alpha-D-ribose 1-diphosphate (R00966, EC 2.4.2.9). Catalysed by uracil phosphoribosyltransferase: SE_1709; pyrimidine operon attenuation protein / uracil phosphoribosyltransferase: SE_0873.
  Uridine => UMP. ATP + Uridine <=> ADP + UMP (R00964, EC 2.7.1.48). Catalysed by uridine kinase: SE_1294.
  Uridine => UMP. UTP + Uridine <=> UDP + UMP (R00967). Catalysed by uridine kinase: SE_1294.
  Uridine => UMP. GTP + Uridine <=> GDP + UMP (R00968, EC 2.7.1.48). Catalysed by uridine kinase: SE_1294.
  Uridine => UMP. ITP + Uridine <=> IDP + UMP (R00970). Catalysed by uridine kinase: SE_1294.
  Uridine <=> Uracil. Uridine + Orthophosphate <=> Uracil + alpha-D-Ribose 1-phosphate (R01876, EC 2.4.2.2). Catalysed by pyrimidine-nucleoside phosphorylase: SE_1735.
  Uridine => UMP. dGTP + Uridine <=> dGDP + UMP (R01880). Catalysed by uridine kinase: SE_1294.
  Uridine => UMP. dTTP + Uridine <=> dTDP + UMP (R02097). Catalysed by uridine kinase: SE_1294.
  Uridine => UMP. dCTP + Uridine <=> dCDP + UMP (R02327). Catalysed by uridine kinase: SE_1294.
  Uridine => UMP. dUTP + Uridine <=> dUDP + UMP (R02332). Catalysed by uridine kinase: SE_1294.
  dUMP => dUDP. ATP + dUMP <=> ADP + dUDP (R02098, EC 2.7.4.9). Catalysed by dTMP kinase: SE_2301.
  Deoxyuridine => dUMP. ATP + Deoxyuridine <=> ADP + dUMP (R02099, EC 2.7.1.21). Catalysed by thymidine kinase: SE_1717.
  Deoxyuridine <=> Uracil. Deoxyuridine + Orthophosphate <=> Uracil + 2-Deoxy-D-ribose 1-phosphate (R02484, EC 2.4.2.2). Catalysed by pyrimidine-nucleoside phosphorylase: SE_1735.
  Thymidine => dTMP. ATP + Thymidine <=> ADP + dTMP (R01567, EC 2.7.1.21). Catalysed by thymidine kinase: SE_1717.
  Thymidine <=> Thymine + 2-Deoxy-D-ribose 1-phosphate. Thymidine + Orthophosphate <=> Thymine + 2-Deoxy-D-ribose 1-phosphate (R01570, EC 2.4.2.2). Catalysed by pyrimidine-nucleoside phosphorylase: SE_1735.
  UTP => dUTP. UTP + Formate <=> dUTP + CO2 + H2O (R11635, EC 1.1.98.6). Catalysed by ribonucleoside-triphosphate reductase (formate): SE_2172.
  Cytosine <=> Cytidine. Cytidine + Orthophosphate <=> Cytosine + alpha-D-Ribose 1-phosphate (R02296, EC 2.4.2.2). Catalysed by pyrimidine-nucleoside phosphorylase: SE_1735.
  Cytidine => CMP. ATP + Cytidine <=> ADP + CMP (R00513, EC 2.7.1.48). Catalysed by uridine kinase: SE_1294.
  Cytidine => CMP. UTP + Cytidine <=> UDP + CMP (R00516). Catalysed by uridine kinase: SE_1294.
  CMP <=> CDP. ATP + CMP <=> ADP + CDP (R00512, EC 2.7.4.25). Catalysed by CMP/dCMP kinase: SE_1166.
  dCMP => dUMP. dCMP + H2O <=> dUMP + Ammonia (R01663, EC 3.5.4.12). Catalysed by dCMP deaminase: SE_1275.
  Deoxycytidine => dCMP. ATP + Deoxycytidine <=> ADP + dCMP (R01666, EC 2.7.1.74). Catalysed by deoxyadenosine/deoxycytidine kinase: SE_0325.
  dCMP <=> dCDP. ATP + dCMP <=> ADP + dCDP (R01665, EC 2.7.4.25). Catalysed by CMP/dCMP kinase: SE_1166.
  2'-Deoxy-5-hydroxymethylcytidine-5'-diphosphate => 2'-Deoxy-5-hydroxymethylcytidine-5'-triphosphate. 2'-Deoxy-5-hydroxymethylcytidine-5'-diphosphate + ATP <=> 2'-Deoxy-5-hydroxymethylcytidine-5'-triphosphate + ADP (R00139, EC 2.7.4.6). Catalysed by nucleoside-diphosphate kinase: SE_1156.
  Deoxycytidine => Deoxyuridine. Deoxycytidine + H2O <=> Deoxyuridine + Ammonia (R02485, EC 3.5.4.5). Catalysed by cytidine deaminase: SE_1255.
  Cytidine => CMP. GTP + Cytidine <=> GDP + CMP (R00517, EC 2.7.1.48). Catalysed by uridine kinase: SE_1294.
  Cytidine => CMP. dATP + Cytidine <=> dADP + CMP (R01548). Catalysed by uridine kinase: SE_1294.
  Cytidine => Uridine. Cytidine + H2O <=> Uridine + Ammonia (R01878, EC 3.5.4.5). Catalysed by cytidine deaminase: SE_1255.
  Cytidine => CMP. dGTP + Cytidine <=> dGDP + CMP (R02091). Catalysed by uridine kinase: SE_1294.
  Cytidine => CMP. dCTP + Cytidine <=> dCDP + CMP (R02371). Catalysed by uridine kinase: SE_1294.
  Cytidine => CMP. dUTP + Cytidine <=> dUDP + CMP (R02372). Catalysed by uridine kinase: SE_1294.
  CTP => dCTP. CTP + Formate <=> dCTP + CO2 + H2O (R11636, EC 1.1.98.6). Catalysed by ribonucleoside-triphosphate reductase (formate): SE_2172.
  2',3'-Cyclic UMP => 3'-UMP. 2',3'-Cyclic UMP + H2O <=> 3'-UMP (R03538, EC 3.1.4.16). Catalysed by 2',3'-cyclic-nucleotide 2'-phosphodiesterase / 3'-nucleotidase: SE_2258; 2',3'-cyclic-nucleotide 2'-phosphodiesterase: SE_0966.
  3'-UMP => Uridine. 3'-UMP + H2O <=> Uridine + Orthophosphate (R01877, EC 3.1.3.6). Catalysed by 2',3'-cyclic-nucleotide 2'-phosphodiesterase / 3'-nucleotidase: SE_2258.
  2',3'-Cyclic CMP => 3'-CMP. 2',3'-Cyclic CMP + H2O <=> 3'-CMP (R03929, EC 3.1.4.16). Catalysed by 2',3'-cyclic-nucleotide 2'-phosphodiesterase / 3'-nucleotidase: SE_2258; 2',3'-cyclic-nucleotide 2'-phosphodiesterase: SE_0966.
  3'-CMP => Cytidine. 3'-CMP + H2O <=> Cytidine + Orthophosphate (R02370, EC 3.1.3.6). Catalysed by 2',3'-cyclic-nucleotide 2'-phosphodiesterase / 3'-nucleotidase: SE_2258.

Modules complete in this genome:
  Pyrimidine ribonucleotide biosynthesis, UMP => UDP/UTP,CDP/CTP (M00052)
  Deoxyribonucleotide biosynthesis, ADP/GDP/CDP/UDP => dATP/dGTP/dCTP/dUTP (M00053)
